Cardiolipin Biosynthesis CL(14:1(9Z)/14:1(11Z)/18:1(11Z)/20:1(13Z)) (PW010480)

Organism: Saccharomyces cerevisiae S288C
Source: YMDB

Proteins:
Probable 1-acyl-sn-glycerol-3-phosphate acyltransferase (SLC1, YDL052C, P33333); Glycerol-3-phosphate O-acyltransferase 1 (GPT1, YBL011W, P32784); Glycerol-3-phosphate O-acyltransferase 2 (GPT2, YKR067W, P36148); Lysophospholipid acyltransferase (ALE1, YOR175C, Q08548); CDP-diacylglycerol--glycerol-3-phosphate 3-phosphatidyltransferase (PGS1, YCL004W, P25578); Phosphatidate cytidylyltransferase (CDS1, YBR029C, P38221); Cardiolipin synthase (CRD1, YDL142C, Q07560); Lipase 5 (TGL5, YOR081C, Q12043); Lipase 4 (TGL4, YKR089C, P36165); Phosphatidylglycerophosphatase GEP4, mitochondrial (GEP4, YHR100C, P38812); Taz1p (N1NWI7); Cld1p (N1P9W4); Mitochondrial distribution and morphology protein 35 (MDM35, YKL053C-A, O60200); Mitochondrial distribution and morphology protein 10 (MDM10, YAL010C, P18409); Maintenance of mitochondrial morphology protein 1 (MMM1, YLL006W, P41800); Mitochondrial distribution and morphology protein 34 (MDM34, YGL219C, P53083); Phosphatidate cytidylyltransferase, mitochondrial (TAM41, YGR046W, P53230); Protein UPS1, mitochondrial (UPS1, YLR193C, Q05776); Lysophosphatidic acid:oleoyl-CoA acyltransferase 1 (LOA1, YPR139C, Q06508); Mitochondrial distribution and morphology protein 12 (MDM12, YOL009C, Q92328)

Metabolites:
Coenzyme A; Glycerol 3-phosphate; Pyrophosphate; LPA(16:0/0:0); Cytidine triphosphate; Palmityl-CoA; Dihydroxyacetone phosphate; Cytidine monophosphate; NADPH; NADP; hexadec-2-enoyl-CoA; palmitoyl-CoA; hydron; water; phosphate; PA(16:0/16:1(9Z)); CL(14:1(9Z)/14:1(11Z)/18:1(11Z)/20:1(13Z)); 1-MLCL(0:0/16:0/16:0/16:0); 2-MLCL(16:0/16:0/16:0/0:0); CDP-DG(14:1(9Z)/14:1(11Z)); CDP-DG(18:1(11Z)/20:1(13Z)); PA(14:1(9Z)/14:1(11Z)); PGP(16:0/16:0); PG(16:0/16:0); Glycerone phosphate

Reactions of these enzymes among the pathway's metabolites:
1. PA(14:1(9Z)/14:1(11Z)) + Hydrogen Ion + Cytidine triphosphate => Pyrophosphate + CDP-DG(14:1(9Z)/14:1(11Z)); enzyme: Phosphatidate cytidylyltransferase (CDS1), Phosphatidate cytidylyltransferase, mitochondrial (TAM41)
2. CDP-DG(14:1(9Z)/14:1(11Z)) + Glycerol 3-phosphate => PGP(16:0/16:0) + Hydrogen Ion + Cytidine monophosphate; enzyme: CDP-diacylglycerol--glycerol-3-phosphate 3-phosphatidyltransferase (PGS1)
3. PGP(16:0/16:0) + water => phosphate + PG(16:0/16:0); enzyme: Phosphatidylglycerophosphatase GEP4, mitochondrial (GEP4)
4. PG(16:0/16:0) + CDP-DG(18:1(11Z)/20:1(13Z)) => Cytidine monophosphate + Hydrogen Ion + CL(14:1(9Z)/14:1(11Z)/18:1(11Z)/20:1(13Z)); enzyme: Cardiolipin synthase (CRD1)
5. CL(14:1(9Z)/14:1(11Z)/18:1(11Z)/20:1(13Z)) => 1-MLCL(0:0/16:0/16:0/16:0); enzyme: Cld1p (N1P9W4)
6. 2-MLCL(16:0/16:0/16:0/0:0) => CL(14:1(9Z)/14:1(11Z)/18:1(11Z)/20:1(13Z)); enzyme: Taz1p (N1NWI7)